One subsystem of Salinibacter ruber DSM 13855 SEED model (ModelSEED/ProjectNotebooks), a genome-scale metabolic model of Salinibacter ruber DSM 13855: 8 reactions and 6 genes.

1. GTP 7,8-8,9-dihydrolase (pyrophosphate-forming), EC 3.5.4.25
   3 H2O + GTP -> PPi + Formate + H+ + 2,5-Diamino-6-(5'-phosphoribosylamino)-4-pyrimidineone  (cytosol)
   Genes: (peg.12) or (peg.1426)

2. 2,5-Diamino-6-hydroxy-4-(5-phosphoribosylamino)-pyrimidine, EC 3.5.4.26
   H2O + H+ + 2,5-Diamino-6-(5'-phosphoribosylamino)-4-pyrimidineone -> NH3 + 5-Amino-6--5-phosphoribosylaminouracil  (cytosol)
   Genes: peg.2180

3. 5-amino-6-(5-phosphoribitylamino)uracil:NADP+ 1'-oxidoreductase, EC 1.1.1.193
   NADP + 5-Amino-6--5-phosphoribitylaminouracil <-> NADPH + H+ + 5-Amino-6--5-phosphoribosylaminouracil  (cytosol)
   Genes: peg.2180

4. 3,4-Dihydroxy-2-butanone 4-phosphate synthase, EC 4.1.99.12
   D-Ribulose5-phosphate -> Formate + H+ + 3-4-dihydroxy-2-butanone4-phosphate  (cytosol)
   Genes: peg.1426

5. 6,7-Dimethyl-8-(1-D-ribityl)lumazine:6,7-dimethyl-8-(1-D-ribityl), EC 2.5.1.9
   4--1-D-Ribitylamino-5-aminouracil + 3-4-dihydroxy-2-butanone4-phosphate <-> 2 H2O + Phosphate + H+ + 6-7-Dimethyl-8--1-D-ribityllumazine  (cytosol)
   Genes: peg.1002

6. 6,7-Dimethyl-8-(1-D-ribityl)lumazine:6,7-dimethyl-8-(1-D-ribityl), EC 2.5.1.9
   2 6-7-Dimethyl-8--1-D-ribityllumazine -> Riboflavin + 4--1-D-Ribitylamino-5-aminouracil  (cytosol)
   Genes: peg.2181

7. ATP:riboflavin 5'-phosphotransferase, EC 2.7.1.26
   ATP + Riboflavin <-> ADP + FMN  (cytosol)
   Genes: peg.1679

8. ATP:FMN adenylyltransferase, EC 2.7.7.2
   ATP + FMN -> PPi + FAD  (cytosol)
   Genes: peg.1679

Genes: peg.1679, peg.2181, peg.12, peg.1426, peg.1002, peg.2180

Subsystem: Riboflavin, FMN and FAD metabolism